PEP-dependent transporter in an organism or community that the file does not name
Subsystem of GCF_964239495.1 (pascalaldo/bigg_models_data), a genome-scale metabolic model of an organism or community that the file does not name. It holds 6 reactions and 26 genes.
The model file names no subsystems; reactions are grouped by the subsystem or pathway that their identifiers have in BiGG, VMH, KEGG or MetaCyc, so a group may be only a fragment of its pathway.

- Cellobiose [extracellular space] + 2 H+ [cytosol] + Phosphoenolpyruvate [cytosol] -> Cellobiose 6 phosphate C12H21O14P [cytosol] + Pyruvate [cytosol]. CELLBpts_2, encoded by CLOINNGCF_964239495_03520 or CLOINNGCF_964239495_18270 or (CLOINNGCF_964239495_03420 and CLOINNGCF_964239495_03460 and CLOINNGCF_964239495_12360) or (CLOINNGCF_964239495_03515 and CLOINNGCF_964239495_03520 and CLOINNGCF_964239495_06410) or (CLOINNGCF_964239495_04625 and CLOINNGCF_964239495_16380 and CLOINNGCF_964239495_16385).
- Diacetylchitobiose [extracellular space] + Phosphoenolpyruvate [cytosol] -> Diacetylchitobiose-6-phosphate [cytosol] + Pyruvate [cytosol]. DACHpts, encoded by CLOINNGCF_964239495_14815 and CLOINNGCF_964239495_14820 and CLOINNGCF_964239495_14825.
- L-fuculose [extracellular space] + Phosphoenolpyruvate [cytosol] -> L-Fuculose 1-phosphate [cytosol] + Pyruvate [cytosol]. FUCpts, no gene assigned.
- Alpha D-glucose [extracellular space] + Phosphoenolpyruvate [cytosol] -> Alpha-D-glucose 6 phosphate [cytosol] + Pyruvate [cytosol]. GLCADpts, encoded by CLOINNGCF_964239495_03160 or CLOINNGCF_964239495_16110 or CLOINNGCF_964239495_16125 or CLOINNGCF_964239495_17575 or (CLOINNGCF_964239495_16110 and CLOINNGCF_964239495_17565).
- Phosphoenolpyruvate [cytosol] + D-Sorbitol [extracellular space] -> Pyruvate [cytosol] + D-Sorbitol 6-phosphate [cytosol]. D-sorbitol transport via PEP:Pyr PTS, encoded by (CLOINNGCF_964239495_05435 and CLOINNGCF_964239495_15575) or (CLOINNGCF_964239495_17895 and CLOINNGCF_964239495_19700 and CLOINNGCF_964239495_19705) or (CLOINNGCF_964239495_17925 and CLOINNGCF_964239495_19700 and CLOINNGCF_964239495_19705 and CLOINNGCF_964239495_19710).
- Phosphoenolpyruvate [cytosol] + Tagatose [extracellular space] -> Pyruvate [cytosol] + D-Tagatose 6-phosphate [cytosol]. TGTpts, encoded by CLOINNGCF_964239495_12465.